AGORA2 Bacillus cereus BAG1X2 1: Nitrogen metabolism
Organism: Bacillus cereus BAG1X2 1
6 reactions and 5 genes.

1. carbamate hydro-lyase (CBMTHL), EC 4.2.1.104
   Cyanate + H2O → Carbamate  (cytosol)
   Genes: WP_001081567.1 or ICI_RS31780

2. carbamate hydro-lyase (CBMTHL2), EC 4.2.1.104
   Carbamate + 2 H+ ⇌ CO2 + Ammonium  (cytosol)
   Genes: ICI_RS31780 or WP_001081567.1

3. Cyanate C-N-lyase (CYNTCNL)
   Cyanate + H+ + Bicarbonate ⇌ Carbamate + CO2  (cytosol)
   Genes: ICI_RS31780 or WP_001081567.1

4. NADH:hydroxylamine oxidoreductase (HAMNOR)
   H2O + NAD+ + Ammonium ⇌ 2 H+ + Hydroxylamine + NADH  (cytosol)
   Genes: WP_016080816.1 or ICI_RS16035

5. nitric oxide dioxygenase (NODOx), EC 1.14.12.17
   NADH + 2 Nitric oxide + 2 O2 → H+ + NAD+ + 2 Nitrate  (cytosol)
   Genes: 1053173.3.1295_87.peg

6. nitric oxide dioxygenase (NODOy), EC 1.14.12.17
   NADPH + 2 Nitric oxide + 2 O2 → H+ + NADP+ + 2 Nitrate  (cytosol)
   Genes: 1053173.3.1295_87.peg